Cardiolipin Biosynthesis CL(a-13:0/i-15:0/18:0/23:0) (SMP0396033)

Organism: Homo sapiens
Category: Metabolite Pathway / Metabolic

Summary
Cardiolipin (CL) is an important component of the inner mitochondrial membrane where it constitutes about 20% of the total lipid composition. It is essential for the optimal function of numerous enzymes that are involved in mitochondrial energy metabolism (Wikipedia). Cardiolipin biosynthesis occurs mainly in the mitochondria, but there also exists an alternative synthesis route for CDP-diacylglycerol that takes place in the endoplasmic reticulum. This second route may supplement this pathway. All membrane-localized enzymes are coloured dark green in the image. First, dihydroxyacetone phosphate (or glycerone phosphate) from glycolysis is used by the cytosolic enzyme glycerol-3-phosphate dehydrogenase [NAD(+)] to synthesize sn-glycerol 3-phosphate. Second, the mitochondrial outer membrane enzyme glycerol-3-phosphate acyltransferase esterifies an acyl-group to the sn-1 position of sn-glycerol 3-phosphate to form 1-acyl-sn-glycerol 3-phosphate (lysophosphatidic acid or LPA). Third, the enzyme 1-acyl-sn-glycerol-3-phosphate acyltransferase converts LPA into phosphatidic acid (PA or 1,2-diacyl-sn-glycerol 3-phosphate) by esterifying an acyl-group to the sn-2 position of the glycerol backbone. PA is then transferred to the inner mitochondrial membrane to continue cardiolipin synthesis. Fourth, magnesium-dependent phosphatidate cytidylyltransferase catalyzes the conversion of PA into CDP-diacylglycerol. Fifth, CDP-diacylglycerol--glycerol-3-phosphate 3-phosphatidyltransferase synthesizes phosphatidylglycerophosphate (PGP). Sixth, phosphatidylglycerophosphatase and protein-tyrosine phosphatase dephosphorylates PGP to form phosphatidylglycerol (PG). Last, cardiolipin synthase catalyzes the synthesis of cardiolipin by transferring a phosphatidyl group from a second CDP-diacylglycerol to PG. It requires a divalent metal cation cofactor.

Proteins
Glycerol-3-phosphate dehydrogenase [NAD(+)], cytoplasmic (GPD1, P21695); 1-Acyl-sn-glycerol-3-phosphate acyltransferase epsilon (AGPAT5, Q9NUQ2); Phosphatidate cytidylyltransferase 2 (CDS2, O95674); CDP-diacylglycerol--glycerol-3-phosphate 3-phosphatidyltransferase, mitochondrial (PGS1, Q32NB8); Phosphatidylglycerophosphatase and protein-tyrosine phosphatase 1 (PTPMT1, Q8WUK0); Cardiolipin synthase (CRLS1, Q9UJA2); Glycerol-3-phosphate acyltransferase

Genes in the diagram
GPAM

Metabolites
Anteisotridecanoyl-CoA; CDP-DG(a-13:0/i-15:0); Coenzyme A; Cytidine monophosphate; Cytidine triphosphate; Dihydroxyacetone phosphate; Glycerol 3-phosphate; Hydrogen Ion; Isopentadecanoyl-CoA; LysoPA(a-13:0/0:0); NAD; NADH; PA(a-13:0/i-15:0); PG(16:0/16:0); PGP(a-13:0/i-15:0); Phosphate; Pyrophosphate; Water

Reactions among these elements
1. Dihydroxyacetone phosphate + NADH => Glycerol 3-phosphate + NAD; enzyme: Glycerol-3-phosphate dehydrogenase [NAD(+)], cytoplasmic (GPD1)
2. Anteisotridecanoyl-CoA + Glycerol 3-phosphate => Coenzyme A + LysoPA(a-13:0/0:0); enzyme: Glycerol-3-phosphate acyltransferase (GPAM)
3. LysoPA(a-13:0/0:0) + Isopentadecanoyl-CoA => PA(a-13:0/i-15:0) + Coenzyme A; enzyme: 1-Acyl-sn-glycerol-3-phosphate acyltransferase epsilon (AGPAT5)
4. Cytidine triphosphate + PA(a-13:0/i-15:0) => Pyrophosphate + CDP-DG(a-13:0/i-15:0); enzyme: Phosphatidate cytidylyltransferase 2 (CDS2)
5. CDP-DG(a-13:0/i-15:0) + Glycerol 3-phosphate => PGP(a-13:0/i-15:0) + Cytidine monophosphate; enzyme: CDP-diacylglycerol--glycerol-3-phosphate 3-phosphatidyltransferase, mitochondrial (PGS1)

References
PMID 16678169, PMID 21173190, PMID 22409430, PMID 18238778, PMID 24549054, PMID 7772607, PMID 14702039, PMID 17974005